# Biosynthesis of secondary metabolites - Shewanella loihica (part 3 of 3)
KEGG pathway slo01110
Organism: Shewanella loihica (Prokaryotes > Bacteria > other Gammaproteobacteria > Shewanella)
The steps and any description are KEGG's general ones. This genome's genes are matched to them by orthology.

Further reactions
CDP-diacylglycerol <=> Phosphatidylserine. CDP-diacylglycerol + L-Serine <=> CMP + Phosphatidylserine (R01800, EC 2.7.8.8). Catalysed by CDP-diacylglycerol---serine O-phosphatidyltransferase: Shew_1965; CDP-diacylglycerol---serine O-phosphatidyltransferase: Shew_2945.
Phosphatidylserine <=> Phosphatidylethanolamine. Phosphatidylserine <=> Phosphatidylethanolamine + CO2 (R02055, EC 4.1.1.65). Catalysed by phosphatidylserine decarboxylase: Shew_0557.
Phosphatidate <=> CDP-diacylglycerol. CTP + Phosphatidate <=> Diphosphate + CDP-diacylglycerol (R01799, EC 2.7.7.41). Catalysed by phosphatidate cytidylyltransferase: Shew_2630.
Phosphatidate <=> 1-Acyl-sn-glycerol 3-phosphate. Phosphatidate + CoA <=> 1-Acyl-sn-glycerol 3-phosphate + Acyl-CoA (R02241, EC 2.3.1.51). Catalysed by 1-acyl-sn-glycerol-3-phosphate acyltransferase: Shew_0450.
1,2-Diacyl-sn-glycerol <=> Phosphatidate. ATP + 1,2-Diacyl-sn-glycerol <=> ADP + Phosphatidate (R02240, EC 2.7.1.107). Catalysed by diacylglycerol kinase (ATP): Shew_1586.
Phosphatidylcholine <=> (9Z,12Z,15Z)-Octadecatrienoic acid. Phosphatidylcholine + H2O <=> 1-Acyl-sn-glycero-3-phosphocholine + (9Z,12Z,15Z)-Octadecatrienoic acid (R07859, EC 3.1.1.4). Catalysed by phospholipase A1/A2: Shew_0671.
Phosphatidylcholine <=> (9Z,12Z,15Z)-Octadecatrienoic acid. Phosphatidylcholine + H2O <=> 2-Acyl-sn-glycero-3-phosphocholine + (9Z,12Z,15Z)-Octadecatrienoic acid (R07860, EC 3.1.1.32). Catalysed by phospholipase A1/A2: Shew_0671.
ADP <=> ATP. ATP + NDP <=> ADP + Nucleoside triphosphate (R00331, EC 2.7.4.6). Catalysed by nucleoside-diphosphate kinase: Shew_2310.
L-Glutamate 5-semialdehyde <=> L-Glutamyl 5-phosphate. L-Glutamate 5-semialdehyde + Orthophosphate + NADP+ <=> L-Glutamyl 5-phosphate + NADPH + H+ (R03313, EC 1.2.1.41). Catalysed by glutamate-5-semialdehyde dehydrogenase: Shew_2847, Shew_3015.
N-Acetyl-L-glutamate 5-semialdehyde <=> N-Acetyl-L-glutamate 5-phosphate. N-Acetyl-L-glutamate 5-semialdehyde + Orthophosphate + NADP+ <=> N-Acetyl-L-glutamate 5-phosphate + NADPH + H+ (R03443, EC 1.2.1.38). Catalysed by N-acetyl-gamma-glutamyl-phosphate reductase: Shew_0202.
L-Ornithine <=> Putrescine. L-Ornithine <=> Putrescine + CO2 (R00670, EC 4.1.1.17). Catalysed by ornithine decarboxylase: Shew_3392.
S-Adenosylmethioninamine + Putrescine <=> Spermidine. S-Adenosylmethioninamine + Putrescine <=> 5'-Methylthioadenosine + Spermidine (R01920, EC 2.5.1.16). Catalysed by spermidine synthase: Shew_0625.
sn-Glycerol 3-phosphate <=> Glycerone phosphate. sn-Glycerol 3-phosphate + NAD+ <=> Glycerone phosphate + NADH + H+ (R00842, EC 1.1.1.94). Catalysed by glycerol-3-phosphate dehydrogenase (NAD(P)+): Shew_3803.
sn-Glycerol 3-phosphate <=> Glycerone phosphate. sn-Glycerol 3-phosphate + NADP+ <=> Glycerone phosphate + NADPH + H+ (R00844, EC 1.1.1.94). Catalysed by glycerol-3-phosphate dehydrogenase (NAD(P)+): Shew_3803.
sn-Glycerol 3-phosphate <=> Glycerone phosphate. sn-Glycerol 3-phosphate + FAD <=> Glycerone phosphate + FADH2 (R00848, EC 1.1.5.3). Catalysed by glycerol-3-phosphate dehydrogenase: Shew_0800.
sn-Glycerol 3-phosphate <=> 1-Acyl-sn-glycerol 3-phosphate. sn-Glycerol 3-phosphate + Acyl-CoA <=> 1-Acyl-sn-glycerol 3-phosphate + CoA (R00851, EC 2.3.1.15). Catalysed by glycerol-3-phosphate O-acyltransferase: Shew_3530.
sn-Glycerol 3-phosphate <=> 1-Acyl-sn-glycerol 3-phosphate. Acyl phosphate + sn-Glycerol 3-phosphate <=> 1-Acyl-sn-glycerol 3-phosphate + Orthophosphate (R12241, EC 2.3.1.275). Catalysed by acyl phosphate:glycerol-3-phosphate acyltransferase: Shew_1001.
D-Ribulose 5-phosphate <=> D-Xylulose 5-phosphate (R01529, EC 5.1.3.1). Catalysed by ribulose-phosphate 3-epimerase: Shew_0219.
2-Polyprenyl-6-methoxyphenol <=> 2-Polyprenyl-6-methoxy-1,4-benzoquinone. 2-Polyprenyl-6-methoxyphenol + Oxygen <=> 2-Polyprenyl-6-methoxy-1,4-benzoquinone + H2O (R08773, EC 1.14.13.-). Catalysed by 2-octaprenyl-6-methoxyphenol hydroxylase: Shew_3066.
2-Polyprenyl-6-methoxy-1,4-benzoquinone <=> 2-Polyprenyl-3-methyl-6-methoxy-1,4-benzoquinone. 2-Polyprenyl-6-methoxy-1,4-benzoquinone + S-Adenosyl-L-methionine <=> 2-Polyprenyl-3-methyl-6-methoxy-1,4-benzoquinone + S-Adenosyl-L-homocysteine (R08774). Catalysed by demethylmenaquinone methyltransferase / 2-methoxy-6-polyprenyl-1,4-benzoquinol methylase: Shew_3373.
2-Polyprenyl-3-methyl-6-methoxy-1,4-benzoquinone <=> 2-Polyprenyl-3-methyl-5-hydroxy-6-methoxy-1,4-benzoquinone. 2-Polyprenyl-3-methyl-6-methoxy-1,4-benzoquinone + Reduced acceptor + Oxygen <=> 2-Polyprenyl-3-methyl-5-hydroxy-6-methoxy-1,4-benzoquinone + Acceptor + H2O (R08775, EC 1.14.13.-). Catalysed by 3-demethoxyubiquinol 3-hydroxylase: Shew_2921.
D-Fructose 1,6-bisphosphate <=> Glycerone phosphate + D-Glyceraldehyde 3-phosphate (R01068, EC 4.1.2.13). Catalysed by fructose-bisphosphate aldolase, class II: Shew_0755.
D-Glyceraldehyde 3-phosphate <=> Glycerone phosphate (R01015, EC 5.3.1.1). Catalysed by triosephosphate isomerase (TIM): Shew_2831.
D-Glyceraldehyde 3-phosphate <=> 3-Phospho-D-glyceroyl phosphate. D-Glyceraldehyde 3-phosphate + Orthophosphate + NAD+ <=> 3-Phospho-D-glyceroyl phosphate + NADH + H+ (R01061, EC 1.2.1.12). Catalysed by glyceraldehyde 3-phosphate dehydrogenase (phosphorylating): Shew_2000, Shew_2002.
D-Glyceraldehyde 3-phosphate + D-Fructose 6-phosphate <=> D-Erythrose 4-phosphate + D-Xylulose 5-phosphate. D-Fructose 6-phosphate + D-Glyceraldehyde 3-phosphate <=> D-Erythrose 4-phosphate + D-Xylulose 5-phosphate (R01067, EC 2.2.1.1). Catalysed by transketolase: Shew_0752.
D-Glyceraldehyde 3-phosphate + Sedoheptulose 7-phosphate <=> D-Xylulose 5-phosphate + D-Ribose 5-phosphate. Sedoheptulose 7-phosphate + D-Glyceraldehyde 3-phosphate <=> D-Ribose 5-phosphate + D-Xylulose 5-phosphate (R01641, EC 2.2.1.1). Catalysed by transketolase: Shew_0752.
D-Ribose 5-phosphate <=> 5-Phospho-alpha-D-ribose 1-diphosphate. ATP + D-Ribose 5-phosphate <=> AMP + 5-Phospho-alpha-D-ribose 1-diphosphate (R01049, EC 2.7.6.1). Catalysed by ribose-phosphate pyrophosphokinase: Shew_2916.
D-Ribose 5-phosphate <=> D-Ribulose 5-phosphate (R01056, EC 5.3.1.6). Catalysed by ribose 5-phosphate isomerase A: Shew_0825.
D-Glyceraldehyde 3-phosphate + Sedoheptulose 7-phosphate <=> D-Erythrose 4-phosphate + D-Fructose 6-phosphate. Sedoheptulose 7-phosphate + D-Glyceraldehyde 3-phosphate <=> D-Erythrose 4-phosphate + D-Fructose 6-phosphate (R08575, EC 2.2.1.2). Catalysed by transaldolase: Shew_1089.
D-Fructose 6-phosphate <=> D-Fructose 1,6-bisphosphate. D-Fructose 1,6-bisphosphate + H2O <=> D-Fructose 6-phosphate + Orthophosphate (R00762, EC 3.1.3.11). Catalysed by fructose-1,6-bisphosphatase I: Shew_0773.
2-Oxoadipate <=> Glutaryl-CoA. 2-Oxoadipate + CoA + NAD+ <=> Glutaryl-CoA + CO2 + NADH + H+ (R01933, EC 1.2.1.-). Catalysed by dihydrolipoyl dehydrogenase: Shew_3429; 2-oxoglutarate dehydrogenase E2 component (dihydrolipoamide succinyltransferase): Shew_1656.
Glutaryl-CoA <=> Crotonoyl-CoA. Glutaryl-CoA + Electron-transferring flavoprotein <=> Crotonoyl-CoA + Reduced electron-transferring flavoprotein + CO2 (R02488, EC 1.3.8.6). Catalysed by glutaryl-CoA dehydrogenase: Shew_0900.
Indole <=> L-Tryptophan. L-Serine + Indole <=> L-Tryptophan + H2O (R00674, EC 4.2.1.20). Catalysed by tryptophan synthase alpha chain: Shew_2256; tryptophan synthase beta chain: Shew_2255.
S-Adenosyl-L-methionine <=> S-Adenosylmethioninamine. S-Adenosyl-L-methionine + H+ <=> S-Adenosylmethioninamine + CO2 (R00178, EC 4.1.1.50). Catalysed by S-adenosylmethionine decarboxylase: Shew_1620.
L-Arginine <=> Agmatine. L-Arginine <=> Agmatine + CO2 (R00566, EC 4.1.1.19). Catalysed by arginine decarboxylase: Shew_1619.
Agmatine <=> Putrescine. Agmatine + H2O <=> Putrescine + Urea (R01157, EC 3.5.3.11). Catalysed by agmatinase: Shew_1621.
Prephenate <=> 3-(4-Hydroxyphenyl)pyruvate. Prephenate + NAD+ <=> 3-(4-Hydroxyphenyl)pyruvate + CO2 + NADH + H+ (R01728, EC 1.3.1.12). Catalysed by chorismate mutase / prephenate dehydrogenase: Shew_1068.
Isocitrate <=> 2-Oxoglutarate. Isocitrate + NAD+ <=> 2-Oxoglutarate + CO2 + NADH + H+ (R00709, EC 1.1.1.41). Catalysed by isocitrate dehydrogenase (NAD+): Shew_2760.
Isocitrate <=> Oxalosuccinate. Isocitrate + NADP+ <=> Oxalosuccinate + NADPH + H+ (R01899, EC 1.1.1.42). Catalysed by isocitrate dehydrogenase: Shew_1563.
Oxalosuccinate <=> 2-Oxoglutarate. Oxalosuccinate <=> 2-Oxoglutarate + CO2 (R00268, EC 1.1.1.42). Catalysed by isocitrate dehydrogenase: Shew_1563.
(S)-Malate <=> Fumarate. (S)-Malate <=> Fumarate + H2O (R01082, EC 4.2.1.2). Catalysed by fumarate hydratase, class I: Shew_1904; fumarate hydratase, class II: Shew_0068.
D-Glucose 1-phosphate <=> alpha-D-Glucose 6-phosphate (R00959, EC 5.4.2.2). Catalysed by phosphoglucomutase: Shew_1922.
alpha-D-Glucose 6-phosphate <=> beta-D-Glucose 6-phosphate (R02739, EC 5.1.3.15, 5.3.1.9). Catalysed by glucose-6-phosphate 1-epimerase: Shew_2165; glucose-6-phosphate isomerase: Shew_1088.
beta-D-Glucose 6-phosphate <=> D-Glucono-1,5-lactone 6-phosphate. beta-D-Glucose 6-phosphate + NADP+ <=> D-Glucono-1,5-lactone 6-phosphate + NADPH + H+ (R02736, EC 1.1.1.363, 1.1.1.49). Catalysed by glucose-6-phosphate 1-dehydrogenase: Shew_2048.
D-Glucono-1,5-lactone 6-phosphate <=> 6-Phospho-D-gluconate. D-Glucono-1,5-lactone 6-phosphate + H2O <=> 6-Phospho-D-gluconate (R02035, EC 3.1.1.31). Catalysed by 6-phosphogluconolactonase: Shew_2047.
6-Phospho-D-gluconate <=> D-Ribulose 5-phosphate. 6-Phospho-D-gluconate + NADP+ <=> D-Ribulose 5-phosphate + CO2 + NADPH + H+ (R01528, EC 1.1.1.44). Catalysed by 6-phosphogluconate dehydrogenase: Shew_2561.
6-Phospho-D-gluconate <=> D-Ribulose 5-phosphate. 6-Phospho-D-gluconate + NAD+ <=> D-Ribulose 5-phosphate + CO2 + NADH + H+ (R10221, EC 1.1.1.343). Catalysed by 6-phosphogluconate dehydrogenase: Shew_2561.
beta-D-Glucose 6-phosphate <=> D-Glucono-1,5-lactone 6-phosphate. beta-D-Glucose 6-phosphate + NAD+ <=> D-Glucono-1,5-lactone 6-phosphate + NADH + H+ (R10907, EC 1.1.1.363). Catalysed by glucose-6-phosphate 1-dehydrogenase: Shew_2048.
alpha-D-Glucose 6-phosphate <=> beta-D-Fructose 6-phosphate (R02740, EC 5.3.1.9). Catalysed by glucose-6-phosphate isomerase: Shew_1088.
alpha-D-Glucose 6-phosphate <=> D-Fructose 6-phosphate (R13199, EC 5.3.1.9). Catalysed by glucose-6-phosphate isomerase: Shew_1088.
D-Glucose 1-phosphate <=> D-Glucose 6-phosphate (R08639, EC 5.4.2.2). Catalysed by phosphoglucomutase: Shew_1922.
D-Glucose 6-phosphate <=> D-Fructose 6-phosphate (R00771, EC 5.3.1.9). Catalysed by glucose-6-phosphate isomerase: Shew_1088.
1D-myo-Inositol 3-phosphate <=> myo-Inositol. 1D-myo-Inositol 3-phosphate + H2O <=> myo-Inositol + Orthophosphate (R01187, EC 3.1.3.25). Catalysed by myo-inositol-1(or 4)-monophosphatase: Shew_2321.
Starch <=> D-Glucose 1-phosphate. Starch + Orthophosphate <=> Amylose + D-Glucose 1-phosphate (R02111, EC 2.4.1.1). Catalysed by glycogen phosphorylase: Shew_1170; 4-alpha-glucanotransferase: Shew_1167.
L-Homoserine <=> O-Succinyl-L-homoserine. Succinyl-CoA + L-Homoserine <=> CoA + O-Succinyl-L-homoserine (R01777, EC 2.3.1.46). Catalysed by homoserine O-succinyltransferase/O-acetyltransferase: Shew_2551.
O-Succinyl-L-homoserine <=> Succinate + L-Cystathionine. O-Succinyl-L-homoserine + L-Cysteine <=> L-Cystathionine + Succinate (R03260, EC 2.5.1.48). Catalysed by cystathionine gamma-synthase: Shew_0520.
Succinate <=> Succinyl-CoA. ATP + Succinate + CoA <=> ADP + Orthophosphate + Succinyl-CoA (R00405, EC 6.2.1.5). Catalysed by succinyl-CoA synthetase alpha subunit: Shew_1658; succinyl-CoA synthetase beta subunit: Shew_1657.
Succinate <=> Fumarate. Quinone + Succinate <=> Hydroquinone + Fumarate (R02164, EC 1.3.5.1). Catalysed by succinate dehydrogenase flavoprotein subunit: Shew_0334; succinate dehydrogenase flavoprotein subunit: Shew_1653; succinate dehydrogenase iron-sulfur subunit: Shew_1654; succinate dehydrogenase cytochrome b subunit: Shew_1651; succinate dehydrogenase membrane anchor subunit: Shew_1652; succinate dehydrogenase iron-sulfur subunit: Shew_0335; succinate dehydrogenase subunit C: Shew_0332, Shew_0333.
Succinate <=> Fumarate. Succinate + 2 Ferricytochrome c <=> Fumarate + 2 Ferrocytochrome c (R13137, EC 1.3.2.4). Catalysed by fumarate reductase (cytochrome): Shew_3112.
L-Threonine <=> Glycine. L-Threonine <=> Glycine + Acetaldehyde (R00751, EC 4.1.2.48). Catalysed by threonine aldolase: Shew_1155.
L-Threonine <=> 2-Oxobutanoate. L-Threonine <=> 2-Oxobutanoate + Ammonia (R00996, EC 4.3.1.19). Catalysed by threonine dehydratase: Shew_0293.
Penicillin <=> 6-Aminopenicillanate. Penicillin + H2O <=> Carboxylate + 6-Aminopenicillanate (R02170, EC 3.5.1.11). Catalysed by penicillin G amidase: Shew_2669.
Fe-coproporphyrin III <=> Coproporphyrin III. Fe-coproporphyrin III + 2 H+ <=> Coproporphyrin III + Fe2+ (R11329, EC 4.99.1.9). Catalysed by protoporphyrin/coproporphyrin ferrochelatase: Shew_1140, Shew_2229.
Aminofructose 6-phosphate <=> Iminoerythrose 4-phosphate. Aminofructose 6-phosphate + D-Ribose 5-phosphate <=> Iminoerythrose 4-phosphate + Sedoheptulose 7-phosphate (R06590, EC 2.2.1.1). Catalysed by transketolase: Shew_0752.
AMP <=> ADP. ATP + AMP <=> 2 ADP (R00127, EC 2.7.4.3). Catalysed by adenylate kinase: Shew_2230.
IMP <=> 1-(5'-Phosphoribosyl)-5-formamido-4-imidazolecarboxamide. IMP + H2O <=> 1-(5'-Phosphoribosyl)-5-formamido-4-imidazolecarboxamide (R01127, EC 3.5.4.10). Catalysed by phosphoribosylaminoimidazolecarboxamide formyltransferase / IMP cyclohydrolase: Shew_3412.
IMP <=> Xanthosine 5'-phosphate. IMP + NAD+ + H2O <=> Xanthosine 5'-phosphate + NADH + H+ (R01130, EC 1.1.1.205). Catalysed by IMP dehydrogenase: Shew_1297.
Xanthosine 5'-phosphate <=> Xanthine. Xanthosine 5'-phosphate + Diphosphate <=> Xanthine + 5-Phospho-alpha-D-ribose 1-diphosphate (R02142, EC 2.4.2.8). Catalysed by hypoxanthine phosphoribosyltransferase: Shew_3142.
Xanthosine 5'-phosphate <=> Xanthosine. Xanthosine 5'-phosphate + H2O <=> Xanthosine + Orthophosphate (R02719, EC 3.1.3.5). Catalysed by 5'-nucleotidase: Shew_1285; 5'-nucleotidase: Shew_1511; 5'/3'-nucleotidase: Shew_1210; 5'-nucleotidase / UDP-sugar diphosphatase: Shew_2135.
Xanthosine <=> Xanthine. Xanthosine + Orthophosphate <=> Xanthine + alpha-D-Ribose 1-phosphate (R02297, EC 2.4.2.1). Catalysed by purine-nucleoside phosphorylase: Shew_2812.
L-Asparagine <=> L-Aspartate. L-Asparagine + H2O <=> L-Aspartate + Ammonia (R00485, EC 3.5.1.1). Catalysed by L-asparaginase: Shew_1940; L-asparaginase / beta-aspartyl-peptidase: Shew_2171.
Sulfate <=> Adenylyl sulfate. ATP + Sulfate <=> Diphosphate + Adenylyl sulfate (R00529, EC 2.7.7.4). Catalysed by sulfate adenylyltransferase subunit 1: Shew_1423; sulfate adenylyltransferase subunit 2: Shew_1422.
L-Asparagine <=> L-Aspartate. ATP + L-Aspartate + L-Glutamine + H2O <=> AMP + Diphosphate + L-Asparagine + L-Glutamate (R00578, EC 6.3.5.4). Catalysed by asparagine synthase (glutamine-hydrolysing): Shew_1509, Shew_3038.
N-Acetylornithine <=> L-Ornithine. N-Acetylornithine + H2O <=> Acetate + L-Ornithine (R00669, EC 3.5.1.16). Catalysed by acetylornithine deacetylase: Shew_0201.
Ethanol <=> Acetaldehyde. Ethanol + NADP+ <=> Acetaldehyde + NADPH + H+ (R00746, EC 1.1.1.2). Catalysed by alcohol dehydrogenase (NADP+): Shew_3048.
Ethanol <=> Acetaldehyde. Ethanol + NAD+ <=> Acetaldehyde + NADH + H+ (R00754, EC 1.1.1.1). Catalysed by S-(hydroxymethyl)glutathione dehydrogenase / alcohol dehydrogenase: Shew_1540; acetaldehyde dehydrogenase / alcohol dehydrogenase: Shew_1910; alcohol dehydrogenase: Shew_1166.
5-Phosphoribosylamine <=> 5-Phospho-alpha-D-ribose 1-diphosphate. 5-Phosphoribosylamine + Diphosphate + L-Glutamate <=> L-Glutamine + 5-Phospho-alpha-D-ribose 1-diphosphate + H2O (R01072, EC 2.4.2.14). Catalysed by amidophosphoribosyltransferase: Shew_2302.
L-Leucine <=> 4-Methyl-2-oxopentanoate. L-Leucine + H2O + NAD+ <=> 4-Methyl-2-oxopentanoate + Ammonia + NADH + H+ (R01088, EC 1.4.1.9). Catalysed by leucine dehydrogenase: Shew_1555.
L-Leucine <=> 4-Methyl-2-oxopentanoate. L-Leucine + 2-Oxoglutarate <=> 4-Methyl-2-oxopentanoate + L-Glutamate (R01090, EC 2.6.1.42). Catalysed by branched-chain amino acid aminotransferase: Shew_0278, Shew_0291.
Butanoyl-CoA <=> Crotonoyl-CoA. Butanoyl-CoA + NAD+ <=> Crotonoyl-CoA + NADH + H+ (R01171, EC 1.3.1.44). Catalysed by enoyl-[acyl-carrier protein] reductase / trans-2-enoyl-CoA reductase (NAD+): Shew_2503.
Butanoyl-CoA <=> Crotonoyl-CoA. Butanoyl-CoA + FAD <=> FADH2 + Crotonoyl-CoA (R01175, EC 1.3.8.7). Catalysed by acyl-CoA dehydrogenase: Shew_2860.
alpha-D-Glucose <=> beta-D-Glucose (R01602, EC 5.1.3.3). Catalysed by aldose 1-epimerase: Shew_3272.
Apo-[acyl-carrier protein] <=> Acyl-carrier protein. CoA + Apo-[acyl-carrier protein] <=> Adenosine 3',5'-bisphosphate + Acyl-carrier protein (R01625, EC 2.7.8.7). Catalysed by holo-[acyl-carrier protein] synthase: Shew_1058.
(S)-3-Hydroxybutanoyl-CoA <=> Acetoacetyl-CoA. (S)-3-Hydroxybutanoyl-CoA + NAD+ <=> Acetoacetyl-CoA + NADH + H+ (R01975, EC 1.1.1.35). Catalysed by 3-hydroxyacyl-CoA dehydrogenase / enoyl-CoA hydratase / 3-hydroxybutyryl-CoA epimerase: Shew_2425; 3-hydroxyacyl-CoA dehydrogenase / enoyl-CoA hydratase / 3-hydroxybutyryl-CoA epimerase / enoyl-CoA isomerase: Shew_0019.
N-Acetylornithine <=> N-Acetyl-L-glutamate 5-semialdehyde. N-Acetylornithine + 2-Oxoglutarate <=> N-Acetyl-L-glutamate 5-semialdehyde + L-Glutamate (R02283, EC 2.6.1.11). Catalysed by acetylornithine/N-succinyldiaminopimelate aminotransferase: Shew_0578.
(S)-3-Hydroxybutanoyl-CoA <=> Crotonoyl-CoA. (S)-3-Hydroxybutanoyl-CoA <=> Crotonoyl-CoA + H2O (R03026, EC 4.2.1.17). Catalysed by 3-hydroxyacyl-CoA dehydrogenase / enoyl-CoA hydratase / 3-hydroxybutyryl-CoA epimerase: Shew_2425; 3-hydroxyacyl-CoA dehydrogenase / enoyl-CoA hydratase / 3-hydroxybutyryl-CoA epimerase / enoyl-CoA isomerase: Shew_0019.
(S)-2-Methylbutanoyl-CoA <=> 2-Methylbut-2-enoyl-CoA. (S)-2-Methylbutanoyl-CoA + Acceptor <=> 2-Methylbut-2-enoyl-CoA + Reduced acceptor (R03172, EC 1.3.8.7). Catalysed by acyl-CoA dehydrogenase: Shew_2860.
Links (S)-2-Methylbutanoyl-CoA and CoA. (S)-2-Methylbutanoyl-CoA + Enzyme N6-(dihydrolipoyl)lysine <=> CoA + [Dihydrolipoyllysine-residue (2-methylpropanoyl)transferase] S-(2-methylbutanoyl)dihydrolipoyllysine (R03174, EC 2.3.1.168). Catalysed by 2-oxoisovalerate dehydrogenase E2 component (dihydrolipoyl transacylase): Shew_1927.
5-Phosphoribosylamine <=> 5'-Phosphoribosylglycinamide. ATP + 5-Phosphoribosylamine + Glycine <=> ADP + Orthophosphate + 5'-Phosphoribosylglycinamide (R04144, EC 6.3.4.13). Catalysed by phosphoribosylamine---glycine ligase: Shew_3413.
5'-Phosphoribosylglycinamide <=> 5'-Phosphoribosyl-N-formylglycinamide. 10-Formyltetrahydrofolate + 5'-Phosphoribosylglycinamide <=> Tetrahydrofolate + 5'-Phosphoribosyl-N-formylglycinamide (R04325, EC 2.1.2.2). Catalysed by phosphoribosylglycinamide formyltransferase 1: Shew_1512.
5'-Phosphoribosyl-N-formylglycinamide <=> 2-(Formamido)-N1-(5'-phosphoribosyl)acetamidine. ATP + 5'-Phosphoribosyl-N-formylglycinamide + L-Glutamine + H2O <=> ADP + Orthophosphate + 2-(Formamido)-N1-(5'-phosphoribosyl)acetamidine + L-Glutamate (R04463, EC 6.3.5.3). Catalysed by phosphoribosylformylglycinamidine synthase: Shew_1301.
2-(Formamido)-N1-(5'-phosphoribosyl)acetamidine <=> Aminoimidazole ribotide. ATP + 2-(Formamido)-N1-(5'-phosphoribosyl)acetamidine <=> ADP + Orthophosphate + Aminoimidazole ribotide (R04208, EC 6.3.3.1). Catalysed by phosphoribosylformylglycinamidine cyclo-ligase: Shew_1513.
Aminoimidazole ribotide <=> 5-Carboxyamino-1-(5-phospho-D-ribosyl)imidazole. ATP + Aminoimidazole ribotide + HCO3- <=> ADP + Orthophosphate + 5-Carboxyamino-1-(5-phospho-D-ribosyl)imidazole (R07404, EC 6.3.4.18). Catalysed by 5-(carboxyamino)imidazole ribonucleotide synthase: Shew_1249.
5-Carboxyamino-1-(5-phospho-D-ribosyl)imidazole <=> 1-(5-Phospho-D-ribosyl)-5-amino-4-imidazolecarboxylate (R07405, EC 5.4.99.18). Catalysed by 5-(carboxyamino)imidazole ribonucleotide mutase: Shew_1230, Shew_1248.
1-(5-Phospho-D-ribosyl)-5-amino-4-imidazolecarboxylate <=> 1-(5'-Phosphoribosyl)-5-amino-4-(N-succinocarboxamide)-imidazole. ATP + 1-(5-Phospho-D-ribosyl)-5-amino-4-imidazolecarboxylate + L-Aspartate <=> ADP + Orthophosphate + 1-(5'-Phosphoribosyl)-5-amino-4-(N-succinocarboxamide)-imidazole (R04591, EC 6.3.2.6). Catalysed by phosphoribosylaminoimidazole-succinocarboxamide synthase: Shew_2211.
1-(5'-Phosphoribosyl)-5-amino-4-(N-succinocarboxamide)-imidazole <=> 1-(5'-Phosphoribosyl)-5-amino-4-imidazolecarboxamide. 1-(5'-Phosphoribosyl)-5-amino-4-(N-succinocarboxamide)-imidazole <=> Fumarate + 1-(5'-Phosphoribosyl)-5-amino-4-imidazolecarboxamide (R04559, EC 4.3.2.2). Catalysed by adenylosuccinate lyase: Shew_1558.
1-(5'-Phosphoribosyl)-5-amino-4-imidazolecarboxamide <=> 1-(5'-Phosphoribosyl)-5-formamido-4-imidazolecarboxamide. 10-Formyltetrahydrofolate + 1-(5'-Phosphoribosyl)-5-amino-4-imidazolecarboxamide <=> Tetrahydrofolate + 1-(5'-Phosphoribosyl)-5-formamido-4-imidazolecarboxamide (R04560, EC 2.1.2.3). Catalysed by phosphoribosylaminoimidazolecarboxamide formyltransferase / IMP cyclohydrolase: Shew_3412.
(2S,3S)-3-Hydroxy-2-methylbutanoyl-CoA <=> 2-Methylacetoacetyl-CoA. (2S,3S)-3-Hydroxy-2-methylbutanoyl-CoA + NAD+ <=> 2-Methylacetoacetyl-CoA + NADH + H+ (R04203, EC 1.1.1.35). Catalysed by 3-hydroxyacyl-CoA dehydrogenase / enoyl-CoA hydratase / 3-hydroxybutyryl-CoA epimerase: Shew_2425; 3-hydroxyacyl-CoA dehydrogenase / enoyl-CoA hydratase / 3-hydroxybutyryl-CoA epimerase / enoyl-CoA isomerase: Shew_0019.
(2S,3S)-3-Hydroxy-2-methylbutanoyl-CoA <=> 2-Methylbut-2-enoyl-CoA. (2S,3S)-3-Hydroxy-2-methylbutanoyl-CoA <=> 2-Methylbut-2-enoyl-CoA + H2O (R04204, EC 4.2.1.17). Catalysed by 3-hydroxyacyl-CoA dehydrogenase / enoyl-CoA hydratase / 3-hydroxybutyryl-CoA epimerase: Shew_2425; 3-hydroxyacyl-CoA dehydrogenase / enoyl-CoA hydratase / 3-hydroxybutyryl-CoA epimerase / enoyl-CoA isomerase: Shew_0019.
2-Octaprenyl-6-methoxy-1,4-benzoquinone <=> 2-Octaprenyl-3-methyl-6-methoxy-1,4-benzoquinone. 2-Octaprenyl-6-methoxy-1,4-benzoquinone + S-Adenosyl-L-methionine <=> 2-Octaprenyl-3-methyl-6-methoxy-1,4-benzoquinone + S-Adenosyl-L-homocysteine (R04990). Catalysed by demethylmenaquinone methyltransferase / 2-methoxy-6-polyprenyl-1,4-benzoquinol methylase: Shew_3373.
2-Octaprenyl-3-methyl-5-hydroxy-6-methoxy-1,4-benzoquinone <=> Ubiquinone-8. 2-Octaprenyl-3-methyl-5-hydroxy-6-methoxy-1,4-benzoquinone + S-Adenosyl-L-methionine <=> Ubiquinone-8 + S-Adenosyl-L-homocysteine (R05614, EC 2.1.1.64). Catalysed by 2-polyprenyl-6-hydroxyphenyl methylase / 3-demethylubiquinone-9 3-methyltransferase: Shew_1948, Shew_3858.
UDP-glucose <=> D-Glucose 1-phosphate. UTP + D-Glucose 1-phosphate <=> Diphosphate + UDP-glucose (R00289, EC 2.7.7.9). Catalysed by UTP--glucose-1-phosphate uridylyltransferase: Shew_1418, Shew_1434.
D-Fructose <=> D-Fructose 6-phosphate. ATP + D-Fructose <=> ADP + D-Fructose 6-phosphate (R00760, EC 2.7.1.4). Catalysed by fructokinase: Shew_1428.
Sucrose <=> D-Fructose. Sucrose + H2O <=> D-Fructose + D-Glucose (R00801, EC 3.2.1.20). Catalysed by alpha-glucosidase: Shew_1876, Shew_1889, Shew_2298.
(S)-3-Methyl-2-oxopentanoic acid + Enzyme N6-(lipoyl)lysine <=> [Dihydrolipoyllysine-residue (2-methylpropanoyl)transferase] S-(2-methylbutanoyl)dihydrolipoyllysine + CO2 (R04225, EC 1.2.4.4). Catalysed by 2-oxoisovalerate dehydrogenase E1 component subunit alpha: Shew_1925; 2-oxoisovalerate dehydrogenase E1 component subunit beta: Shew_1926; 2-oxoisovalerate dehydrogenase E1 component: Shew_0901.
Enzyme N6-(dihydrolipoyl)lysine + NAD+ <=> Enzyme N6-(lipoyl)lysine + NADH + H+ (R07618, EC 1.8.1.4). Catalysed by dihydrolipoyl dehydrogenase: Shew_3429.

Other genes on the map
Shew_3711: Rhodanese domain protein [K02439; EC 2.8.1.1]
Shew_1600: phosphate:acyl-[acyl carrier protein] acyltransferase [K03621; EC 2.3.1.274]
Shew_2786: Sterol-binding domain protein [K24843]

Modules complete in this genome
Valine/isoleucine biosynthesis, pyruvate => valine / 2-oxobutanoate => isoleucine (M00019)
Cysteine biosynthesis, serine => cysteine (M00021)
Shikimate pathway, phosphoenolpyruvate + erythrose-4P => chorismate (M00022)
Tryptophan biosynthesis, chorismate => tryptophan (M00023)
Phenylalanine biosynthesis, chorismate => phenylpyruvate => phenylalanine (M00024)
Riboflavin biosynthesis, plants and bacteria, GTP => riboflavin/FMN/FAD (M00125)
Histidine biosynthesis, PRPP => histidine (M00026)
Glyoxylate cycle (M00012)
Menaquinone biosynthesis, chorismate (+ polyprenyl-PP) => menaquinol (M00116)
Ubiquinone biosynthesis, prokaryotes, chorismate (+ polyprenyl-PP) => ubiquinol (M00117)
Threonine biosynthesis, aspartate => homoserine => threonine (M00018)
Heme biosynthesis, plants and bacteria, glutamate => heme (M00121)
Leucine biosynthesis, 2-oxoisovalerate => 2-oxoisocaproate (M00432)
dTDP-L-Rha biosynthesis, Glc-1P => dTDP-L-Rha (M00793)
Ubiquinone biosynthesis, O2-independent, prokaryotes, chorismate (+ polyprenyl-PP) => ubiquinol (M00989)
